pyrimidine deoxyribonucleotides de novo biosynthesis I in an organism or community that the file does not name
Subsystem of filtered-Reactions.tbl (DriesClose/Validation-PaRMMoSaHN), a genome-scale metabolic model of an organism or community that the file does not name. It holds 35 reactions and 16 genes.

reaction | equation | compartment | EC | gene rule | PMID
rxn00062_c0: ATP phosphohydrolase (protein-secreting) | H2O + ATP → Phosphate + H+ + ADP | cytosol | 7.1.2.2, 3.6.3.14 | (HFBJIN_02365 and HFBJIN_02375) or HFBJIN_01595 or HFBJIN_05650 or HFBJIN_06370 or HFBJIN_10895 or HFBJIN_11160 or HFBJIN_14435 or HFBJIN_14440 or HFBJIN_17135 or HFBJIN_17180 | -
rxn00107_c0: ATP:2'-deoxy-5-hydroxymethylcytidine-5'-diphosphate phosphotransferase | ATP + 2'-Deoxy-5-hydroxymethylcytidine-5'-diphosphate ⇌ ADP + 2'-Deoxy-5-hydroxymethylcytidine-5'-triphosphate | cytosol | 2.7.4.6 | HFBJIN_01030 | -
rxn00117_c0: ATP:UDP phosphotransferase | ATP + UDP ⇌ ADP + UTP | cytosol | 2.7.4.6 | HFBJIN_01030 | -
rxn00120_c0: UTP phosphohydrolase | H2O + UTP → Phosphate + H+ + UDP | cytosol | 3.6.1.15 | - | -
rxn00237_c0: ATP:GDP phosphotransferase | ATP + GDP ⇌ ADP + GTP | cytosol | 2.7.4.6 | HFBJIN_01030 | -
rxn00241_c0: GTP phosphohydrolase (vesicle-releasing) | H2O + GTP → Phosphate + H+ + GDP | cytosol | 3.6.1.15 | - | -
rxn00436_c0: Thiamin diphosphate phosphohydrolase | H2O + TPP → Phosphate + 2 H+ + Thiamine phosphate | cytosol | 3.6.1.15 | - | -
rxn01517_c0: ATP:dUMP phosphotransferase | H+ + ATP + dUMP ⇌ ADP + dUDP | cytosol | 2.7.4.12, 2.7.4.13, 2.7.4.9 | HFBJIN_00725 | -
rxn01678_c0: ATP:dUDP phosphotransferase | ATP + dUDP ⇌ ADP + dUTP | cytosol | 2.7.4.6 | HFBJIN_01030 | -
rxn01677_c0: dUTP nucleotidohydrolase | H2O + dUTP → Phosphate + H+ + dUDP | cytosol | 3.6.1.15 | - | -
rxn01520_c0: 5,10-Methylenetetrahydrofolate:dUMP C-methyltransferase | 5-10-Methylenetetrahydrofolate + dUMP → Dihydrofolate + dTMP | cytosol | 2.1.1.45 | HFBJIN_25350 | -
rxn01513_c0: ATP:dTMP phosphotransferase | H+ + ATP + dTMP ⇌ ADP + dTDP | cytosol | 2.7.4.12, 2.7.4.13, 2.7.4.9 | HFBJIN_00725 | -
rxn01512_c0: ATP:dTDP phosphotransferase | ATP + dTDP ⇌ ADP + TTP | cytosol | 2.7.4.6 | HFBJIN_01030 | -
rxn38189_c0: NUCLEOSIDE-TRIPHOSPHATASE-RXN | H2O + TTP → Phosphate + H+ + dTDP | cytosol | 3.6.1.15 | - | -
rxn11007_c0: TMDSf | 5-10-Methylenetetrahydrofolate + dUMP + FMNH2 ⇌ H+ + FMN + Tetrahydrofolate + dTMP | cytosol | 2.1.1.45 | HFBJIN_25350 | -
rxn09012_c0: nucleoside-triphosphatase (XTP) | H2O + XTP → Phosphate + H+ + XDP | cytosol | 3.6.1.15 | - | -
rxn00238_c0: ATP:nucleoside-diphosphate phosphotransferase | ATP + NDP ⇌ ADP + NTP | cytosol | 2.7.4.6 | HFBJIN_01030 | -
rxn01666_c0: NTP phosphohydrolase | H2O + NTP → Phosphate + H+ + NDP | cytosol | 3.6.1.15 | - | -
rxn00408_c0: CTP phosphohydrolase | H2O + CTP → Phosphate + H+ + CDP | cytosol | 3.6.1.15 | - | -
rxn00409_c0: ATP:CDP phosphotransferase | ATP + CDP ⇌ ADP + CTP | cytosol | 2.7.4.6 | HFBJIN_01030 | -
rxn06076_c0: 2'-Deoxycytidine diphosphate:oxidized-thioredoxin 2'-oxidoreductase | CDP + trdrd → H2O + dCDP + trdox | cytosol | 1.17.4.1 | HFBJIN_01145 and HFBJIN_01150 | -
rxn01673_c0: ATP:dCDP phosphotransferase | ATP + dCDP ⇌ ADP + dCTP | cytosol | 2.7.4.6 | HFBJIN_01030 | -
rxn10584_c0: nucleoside triphosphate phosphohydrolase | H2O + dCTP → Phosphate + H+ + dCDP | cytosol | 3.6.1.15 | - | -
rxn06641_c0: 2'-Deoxyribonucleoside diphosphate:oxidized-thioredoxin 2'-oxidoreductase | H2O + trdox + 2'-Deoxyribonucleoside diphosphate ⇌ trdrd + Ribonucleoside diphosphate | cytosol | 1.17.4.1 | HFBJIN_01145 and HFBJIN_01150 | -
rxn05231_c0: 2'-Deoxyadenosine 5'-diphosphate:oxidized-thioredoxin 2'-oxidoreductase | ADP + trdrd → H2O + dADP + trdox | cytosol | 1.17.4.1 | HFBJIN_01145 and HFBJIN_01150 | -
rxn00839_c0: ATP:dADP phosphotransferase | ATP + dADP ⇌ ADP + dATP | cytosol | 2.7.4.6 | HFBJIN_01030 | -
rxn10583_c0: nucleoside triphosphate phosphohydrolase | H2O + dATP → Phosphate + H+ + dADP | cytosol | 3.6.1.15 | - | -
rxn05233_c0: 2'-Deoxyguanosine 5'-diphosphate:oxidized-thioredoxin 2'-oxidoreductase | GDP + trdrd → H2O + dGDP + trdox | cytosol | 1.17.4.1 | HFBJIN_01145 and HFBJIN_01150 | -
rxn01353_c0: ATP:dGDP phosphotransferase | ATP + dGDP ⇌ ADP + dGTP | cytosol | 2.7.4.6 | HFBJIN_01030 | -
rxn09516_c0: nucleoside triphosphate phosphohydrolase | H2O + dGTP → Phosphate + H+ + dGDP | cytosol | 3.6.1.15 | - | -
rxn06075_c0: 2'-Deoxyuridine 5'-diphosphate:oxidized-thioredoxin 2'-oxidoreductase | UDP + trdrd → H2O + dUDP + trdox | cytosol | 1.17.4.1 | HFBJIN_01145 and HFBJIN_01150 | -
rxn00513_c0: ITP phosphohydrolase | H2O + ITP → Phosphate + H+ + IDP | cytosol | 3.6.1.15 | - | -
rxn00515_c0: ATP:IDP phosphotransferase | ATP + IDP ⇌ ADP + ITP | cytosol | 2.7.4.6 | HFBJIN_01030 | -
rxn02517_c0: ATP:dIDP phosphotransferase | ATP + dIDP ⇌ ADP + dITP | cytosol | 2.7.4.6 | HFBJIN_01030 | -
rxn09011_c0: nucleoside-triphosphatase (dITP) | H2O + dITP → Phosphate + H+ + dIDP | cytosol | 3.6.1.15 | - | -

Genes: HFBJIN_02365, HFBJIN_02375, HFBJIN_01595, HFBJIN_05650, HFBJIN_06370, HFBJIN_10895, HFBJIN_11160, HFBJIN_14435, HFBJIN_14440, HFBJIN_17135, HFBJIN_17180, HFBJIN_01030, HFBJIN_00725, HFBJIN_25350, HFBJIN_01145, HFBJIN_01150